EMBL GEMs Anaerobacillus macyae DSM 16346: Threonine and Lysine Metabolism
Organism: Anaerobacillus macyae DSM 16346
13 reactions and 19 genes.
The model file names no subsystems; reactions are grouped by the subsystem or pathway that their identifiers have in BiGG, VMH, KEGG or MetaCyc, so a group may be only a fragment of its pathway.

1. Aspartate kinase (ASPK), EC 2.7.2.4
   L-Aspartate + ATP ⇌ 4-Phospho-L-aspartate + ADP  (cytosol)
   Genes: dapG [WP_048309774_1] or PQ475_RS19380 [WP_048311518_1] or PQ475_RS15465 [WP_048312489_1]

2. Aspartate-semialdehyde dehydrogenase (ASAD), EC 1.2.1.11
   L-Aspartate 4-semialdehyde + NADP+ + Phosphate ⇌ 4-Phospho-L-aspartate + H+ + NADPH  (cytosol)
   Genes: asd [WP_048309775_1]

3. Homoserine dehydrogenase (NADPH) (HSDy), EC 1.1.1.3
   L-Homoserine + NADP+ ⇌ L-Aspartate 4-semialdehyde + H+ + NADPH  (cytosol)
   Genes: PQ475_RS08740 [WP_048309886_1] or PQ475_RS19380 [WP_048311518_1] or WP_048312914.1

4. Dihydrodipicolinate synthase (DHDPS)
   L-Aspartate 4-semialdehyde + Pyruvate → 2,3-Dihydrodipicolinate + H+ + 2 H2O  (cytosol)
   Genes: dapA [WP_048309773_1]

5. Dihydrodipicolinate reductase (NADPH) (DHDPRy), EC 1.3.1.26
   2,3-Dihydrodipicolinate + H+ + NADPH → NADP+ + 2,3,4,5-Tetrahydrodipicolinate  (cytosol)
   Genes: dapB [WP_048309262_1]

6. Tetrahydrodipicolinate succinylase (THDPS), EC 2.3.1.117
   H2O + Succinyl-CoA + 2,3,4,5-Tetrahydrodipicolinate → CoA + N-Succinyl-2-L-amino-6-oxoheptanedioate  (cytosol)
   Genes: PQ475_RS18295 [WP_048311713_1]

7. Succinyldiaminopimelate transaminase (SDPTA), EC 2.6.1.17
   2-Oxoglutarate + N-Succinyl-LL-2,6-diaminoheptanedioate ⇌ L-Glutamate + N-Succinyl-2-L-amino-6-oxoheptanedioate  (cytosol)

8. Homoserine kinase (HSK), EC 2.7.1.39
   ATP + L-Homoserine → ADP + H+ + O-Phospho-L-homoserine  (cytosol)
   Genes: thrB [WP_048309884_1]

9. Threonine synthase (THRS), EC 4.2.3.1
   H2O + O-Phospho-L-homoserine → Phosphate + L-Threonine  (cytosol)
   Genes: thrC [WP_048309885_1] or PQ475_RS06635 [WP_048310272_1]

10. Succinyl-diaminopimelate desuccinylase (SDPDS), EC 3.5.1.18
   H2O + N-Succinyl-LL-2,6-diaminoheptanedioate → LL-2,6-Diaminoheptanedioate + Succinate  (cytosol)
   Genes: PQ475_RS13715 [WP_048308990_1] or pepV [WP_048312254_1] or PQ475_RS09970 [WP_084006395_1]

11. Diaminopimelate epimerase (DAPE), EC 5.1.1.7
   LL-2,6-Diaminoheptanedioate ⇌ Meso-2,6-Diaminoheptanedioate  (cytosol)
   Genes: WP_048311994.1

12. Diaminopimelate decarboxylase (DAPDC), EC 4.1.1.20
   Meso-2,6-Diaminoheptanedioate + H+ → CO2 + L-Lysine  (cytosol)
   Genes: lysA [WP_048309177_1] or PQ475_RS05375 [WP_048310486_1]

13. Lysine decarboxylase (LYSDC), EC 4.1.1.18
   H+ + L-Lysine → 1,5-Diaminopentane + CO2  (cytosol)
   Genes: PQ475_RS00200 [WP_048313366_1]

Genes: asd, dapG, PQ475_RS19380, PQ475_RS15465, lysA, PQ475_RS05375, WP_048311994.1, dapB, dapA, PQ475_RS08740, WP_048312914.1, thrB, PQ475_RS00200, PQ475_RS13715, pepV, PQ475_RS09970, PQ475_RS18295, thrC, PQ475_RS06635